# Biosynthesis of amino acids - Microbacterium sufflavum
KEGG pathway msuf01230
Organism: Microbacterium sufflavum (Prokaryotes > Bacteria > Actinomycetota > Microbacterium)
Genes are placed on KEGG's reference pathway by orthology. The organism may not use every step.
Only part of this genome's gene assignments is listed here.
Class: Pathway map

Valine/isoleucine biosynthesis, pyruvate => valine / 2-oxobutanoate => isoleucine (module M00019, complete in this genome)
1. Pyruvate => (S)-2-Acetolactate. (S)-2-Acetolactate + CO2 <=> 2 Pyruvate (R00226, EC 2.2.1.6). Catalysed by acetolactate synthase I/III small subunit: ilvN (KV394_12730).
2. (S)-2-Acetolactate <=> 3-Hydroxy-3-methyl-2-oxobutanoic acid (R05071, EC 1.1.1.86). Catalysed by ketol-acid reductoisomerase: ilvC (KV394_12735).
3. 3-Hydroxy-3-methyl-2-oxobutanoic acid => (R)-2,3-Dihydroxy-3-methylbutanoate. (R)-2,3-Dihydroxy-3-methylbutanoate + NADP+ <=> 3-Hydroxy-3-methyl-2-oxobutanoic acid + NADPH + H+ (R04440, EC 1.1.1.86). Catalysed by ketol-acid reductoisomerase: ilvC.
Alternative to steps 2-3: (S)-2-Acetolactate => (R)-2,3-Dihydroxy-3-methylbutanoate. (R)-2,3-Dihydroxy-3-methylbutanoate + NADP+ <=> (S)-2-Acetolactate + NADPH + H+ (R04439, EC 1.1.1.86). Catalysed by ketol-acid reductoisomerase: ilvC.
4. (R)-2,3-Dihydroxy-3-methylbutanoate => 3-Methyl-2-oxobutanoic acid. (R)-2,3-Dihydroxy-3-methylbutanoate <=> 3-Methyl-2-oxobutanoic acid + H2O (R04441, EC 4.2.1.9). Catalysed by dihydroxy-acid dehydratase: ilvD (KV394_12720).
5. 3-Methyl-2-oxobutanoic acid <=> L-Valine. Reaction R01214.
6. New starting compound: 2-Oxobutanoate => (S)-2-Aceto-2-hydroxybutanoate. Pyruvate + 2-Oxobutanoate <=> (S)-2-Aceto-2-hydroxybutanoate + CO2 (R08648, EC 2.2.1.6). Catalysed by acetolactate synthase I/III small subunit: ilvN.
7. (S)-2-Aceto-2-hydroxybutanoate <=> (R)-3-Hydroxy-3-methyl-2-oxopentanoate (R05069, EC 1.1.1.86). Catalysed by ketol-acid reductoisomerase: ilvC.
8. (R)-3-Hydroxy-3-methyl-2-oxopentanoate => (R)-2,3-Dihydroxy-3-methylpentanoate. (R)-2,3-Dihydroxy-3-methylpentanoate + NADP+ <=> (R)-3-Hydroxy-3-methyl-2-oxopentanoate + NADPH + H+ (R05068, EC 1.1.1.86). Catalysed by ketol-acid reductoisomerase: ilvC.
9. (R)-2,3-Dihydroxy-3-methylpentanoate => (S)-3-Methyl-2-oxopentanoic acid. (R)-2,3-Dihydroxy-3-methylpentanoate <=> (S)-3-Methyl-2-oxopentanoic acid + H2O (R05070, EC 4.2.1.9). Catalysed by dihydroxy-acid dehydratase: ilvD.
10. (S)-3-Methyl-2-oxopentanoic acid <=> L-Isoleucine. Reaction R02199.

Lysine biosynthesis, succinyl-DAP pathway, aspartate => lysine (module M00016, complete in this genome)
1. L-Aspartate => 4-Phospho-L-aspartate. Reaction R00480.
2. 4-Phospho-L-aspartate => L-Aspartate 4-semialdehyde. L-Aspartate 4-semialdehyde + Orthophosphate + NADP+ <=> 4-Phospho-L-aspartate + NADPH + H+ (R02291, EC 1.2.1.11). Catalysed by aspartate-semialdehyde dehydrogenase: KV394_00585.
3. L-Aspartate 4-semialdehyde => (2S,4S)-4-Hydroxy-2,3,4,5-tetrahydrodipicolinate. Reaction R10147.
4. (2S,4S)-4-Hydroxy-2,3,4,5-tetrahydrodipicolinate => 2,3,4,5-Tetrahydrodipicolinate. 2,3,4,5-Tetrahydrodipicolinate + NAD+ + H2O <=> (2S,4S)-4-Hydroxy-2,3,4,5-tetrahydrodipicolinate + NADH + H+ (R04198, EC 1.17.1.8). Catalysed by 4-hydroxy-tetrahydrodipicolinate reductase: dapB (KV394_12490). Alternatively: 2,3,4,5-Tetrahydrodipicolinate + NADP+ + H2O <=> (2S,4S)-4-Hydroxy-2,3,4,5-tetrahydrodipicolinate + NADPH + H+ (R04199, EC 1.17.1.8). Catalysed by 4-hydroxy-tetrahydrodipicolinate reductase: dapB.
5. 2,3,4,5-Tetrahydrodipicolinate => N-Succinyl-2-L-amino-6-oxoheptanedioate. Succinyl-CoA + 2,3,4,5-Tetrahydrodipicolinate + H2O <=> CoA + N-Succinyl-2-L-amino-6-oxoheptanedioate (R04365, EC 2.3.1.117). Catalysed by 2,3,4,5-tetrahydropyridine-2,6-dicarboxylate N-succinyltransferase: dapD (KV394_11125).
6. N-Succinyl-2-L-amino-6-oxoheptanedioate => N-Succinyl-LL-2,6-diaminoheptanedioate. Reaction R04475.
7. N-Succinyl-LL-2,6-diaminoheptanedioate => LL-2,6-Diaminoheptanedioate. N-Succinyl-LL-2,6-diaminoheptanedioate + H2O <=> Succinate + LL-2,6-Diaminoheptanedioate (R02734, EC 3.5.1.18). Catalysed by succinyl-diaminopimelate desuccinylase: dapE (KV394_11130).
8. LL-2,6-Diaminoheptanedioate <=> meso-2,6-Diaminoheptanedioate (R02735, EC 5.1.1.7). Catalysed by diaminopimelate epimerase: dapF (KV394_12595).
9. meso-2,6-Diaminoheptanedioate => L-Lysine. meso-2,6-Diaminoheptanedioate <=> L-Lysine + CO2 (R00451, EC 4.1.1.20). Catalysed by diaminopimelate decarboxylase: lysA (KV394_12065).

Histidine biosynthesis, PRPP => histidine (module M00026, complete in this genome)
1. 5-Phospho-alpha-D-ribose 1-diphosphate => 1-(5-Phospho-D-ribosyl)-ATP. 1-(5-Phospho-D-ribosyl)-ATP + Diphosphate <=> ATP + 5-Phospho-alpha-D-ribose 1-diphosphate (R01071, EC 2.4.2.17). Catalysed by ATP phosphoribosyltransferase: hisG (KV394_13825).
2. 1-(5-Phospho-D-ribosyl)-ATP => Phosphoribosyl-AMP. Reaction R04035.
3. Phosphoribosyl-AMP => 5-(5-Phospho-D-ribosylaminoformimino)-1-(5-phosphoribosyl)-imidazole-4-carboxamide. Phosphoribosyl-AMP + H2O <=> 5-(5-Phospho-D-ribosylaminoformimino)-1-(5-phosphoribosyl)-imidazole-4-carboxamide (R04037, EC 3.5.4.19). Catalysed by phosphoribosyl-AMP cyclohydrolase: hisI (KV394_13815).
4. 5-(5-Phospho-D-ribosylaminoformimino)-1-(5-phosphoribosyl)-imidazole-4-carboxamide <=> N-(5'-Phospho-D-1'-ribulosylformimino)-5-amino-1-(5''-phospho-D-ribosyl)-4-imidazolecarboxamide (R04640, EC 5.3.1.16). Catalysed by phosphoribosyl isomerase A: priA (KV394_16300).
5. N-(5'-Phospho-D-1'-ribulosylformimino)-5-amino-1-(5''-phospho-D-ribosyl)-4-imidazolecarboxamide => D-erythro-1-(Imidazol-4-yl)glycerol 3-phosphate. N-(5'-Phospho-D-1'-ribulosylformimino)-5-amino-1-(5''-phospho-D-ribosyl)-4-imidazolecarboxamide + L-Glutamine <=> D-erythro-1-(Imidazol-4-yl)glycerol 3-phosphate + 1-(5'-Phosphoribosyl)-5-amino-4-imidazolecarboxamide + L-Glutamate (R04558, EC 4.3.2.10). Catalysed by imidazole glycerol-phosphate synthase subunit HisF: hisF (KV394_13820); imidazole glycerol-phosphate synthase subunit HisH: hisH (KV394_16310).
6. D-erythro-1-(Imidazol-4-yl)glycerol 3-phosphate => 3-(Imidazol-4-yl)-2-oxopropyl phosphate. D-erythro-1-(Imidazol-4-yl)glycerol 3-phosphate <=> 3-(Imidazol-4-yl)-2-oxopropyl phosphate + H2O (R03457, EC 4.2.1.19). Catalysed by imidazoleglycerol-phosphate dehydratase: hisB (KV394_16315).
7. 3-(Imidazol-4-yl)-2-oxopropyl phosphate => L-Histidinol phosphate. Reaction R03243.
8. L-Histidinol phosphate => L-Histidinol. Reaction R03013.
9. L-Histidinol => L-Histidinal. L-Histidinol + NAD+ <=> L-Histidinal + NADH + H+ (R03012, EC 1.1.1.23). Catalysed by histidinol dehydrogenase: hisD (KV394_15665).
10. L-Histidinal => L-Histidine. L-Histidinal + H2O + NAD+ <=> L-Histidine + NADH + H+ (R01163, EC 1.1.1.23). Catalysed by histidinol dehydrogenase: hisD.

Shikimate pathway, phosphoenolpyruvate + erythrose-4P => chorismate (module M00022, complete in this genome)
1. Phosphoenolpyruvate + D-Erythrose 4-phosphate => 2-Dehydro-3-deoxy-D-arabino-heptonate 7-phosphate. Phosphoenolpyruvate + D-Erythrose 4-phosphate + H2O <=> 2-Dehydro-3-deoxy-D-arabino-heptonate 7-phosphate + Orthophosphate (R01826, EC 2.5.1.54). Catalysed by 3-deoxy-7-phosphoheptulonate synthase: KV394_15810.
2. 2-Dehydro-3-deoxy-D-arabino-heptonate 7-phosphate => 3-Dehydroquinate. 2-Dehydro-3-deoxy-D-arabino-heptonate 7-phosphate <=> 3-Dehydroquinate + Orthophosphate (R03083, EC 4.2.3.4). Catalysed by 3-dehydroquinate synthase: aroB (KV394_13935).
3. 3-Dehydroquinate => 3-Dehydroshikimate. Reaction R03084.
4. 3-Dehydroshikimate => Shikimate. Reaction R02413.
5. Shikimate => Shikimate 3-phosphate. Reaction R02412.
6. Shikimate 3-phosphate => 5-O-(1-Carboxyvinyl)-3-phosphoshikimate. Phosphoenolpyruvate + Shikimate 3-phosphate <=> Orthophosphate + 5-O-(1-Carboxyvinyl)-3-phosphoshikimate (R03460, EC 2.5.1.19). Catalysed by 3-phosphoshikimate 1-carboxyvinyltransferase: aroA (KV394_11715).
7. 5-O-(1-Carboxyvinyl)-3-phosphoshikimate => Chorismate. 5-O-(1-Carboxyvinyl)-3-phosphoshikimate <=> Chorismate + Orthophosphate (R01714, EC 4.2.3.5). Catalysed by chorismate synthase: aroC (KV394_13945).

Ornithine biosynthesis, glutamate => ornithine (module M00028, complete in this genome)
1. L-Glutamate => N-Acetyl-L-glutamate. Acetyl-CoA + L-Glutamate <=> CoA + N-Acetyl-L-glutamate (R00259, EC 2.3.1.1). Catalysed by glutamate N-acetyltransferase / amino-acid N-acetyltransferase: argJ (KV394_16200).
2. N-Acetyl-L-glutamate => N-Acetyl-L-glutamate 5-phosphate. ATP + N-Acetyl-L-glutamate <=> ADP + N-Acetyl-L-glutamate 5-phosphate (R02649, EC 2.7.2.8). Catalysed by acetylglutamate kinase: argB (KV394_16195).
3. N-Acetyl-L-glutamate 5-phosphate => N-Acetyl-L-glutamate 5-semialdehyde. N-Acetyl-L-glutamate 5-semialdehyde + Orthophosphate + NADP+ <=> N-Acetyl-L-glutamate 5-phosphate + NADPH + H+ (R03443, EC 1.2.1.38). Catalysed by N-acetyl-gamma-glutamyl-phosphate reductase: argC (KV394_16205).
4. N-Acetyl-L-glutamate 5-semialdehyde => N-Acetylornithine. Reaction R02283.
5. N-Acetylornithine => L-Ornithine. N-Acetylornithine + L-Glutamate <=> L-Ornithine + N-Acetyl-L-glutamate (R02282, EC 2.3.1.35). Catalysed by glutamate N-acetyltransferase / amino-acid N-acetyltransferase: argJ.

Glycolysis, core module involving three-carbon compounds (module M00002, complete in this genome)
1. Glycerone phosphate <=> D-Glyceraldehyde 3-phosphate. D-Glyceraldehyde 3-phosphate <=> Glycerone phosphate (R01015, EC 5.3.1.1). Catalysed by triosephosphate isomerase (TIM): tpiA (KV394_15440).
2. D-Glyceraldehyde 3-phosphate <=> 3-Phospho-D-glyceroyl phosphate. D-Glyceraldehyde 3-phosphate + Orthophosphate + NAD+ <=> 3-Phospho-D-glyceroyl phosphate + NADH + H+ (R01061, EC 1.2.1.12). Catalysed by glyceraldehyde 3-phosphate dehydrogenase (phosphorylating): gap (KV394_15450).
3. 3-Phospho-D-glyceroyl phosphate <=> 3-Phospho-D-glycerate. Reaction R01512.
4. 3-Phospho-D-glycerate <=> 2-Phospho-D-glycerate. Reaction R01518.
5. 2-Phospho-D-glycerate <=> Phosphoenolpyruvate. 2-Phospho-D-glycerate <=> Phosphoenolpyruvate + H2O (R00658, EC 4.2.1.11). Catalysed by enolase 1/2/3: eno (KV394_10705).
6. Phosphoenolpyruvate => Pyruvate. ATP + Pyruvate <=> ADP + Phosphoenolpyruvate (R00200, EC 2.7.1.40). Catalysed by pyruvate kinase: pyk (KV394_13770).

Pentose phosphate pathway, non-oxidative phase, fructose-6P => ribose-5P (module M00007, complete in this genome)
1. D-Fructose 6-phosphate + D-Glyceraldehyde 3-phosphate <=> D-Erythrose 4-phosphate + D-Xylulose 5-phosphate (R01067, EC 2.2.1.1). Catalysed by transketolase: tkt (KV394_14765).
2. D-Erythrose 4-phosphate + D-Fructose 6-phosphate <=> Sedoheptulose 7-phosphate + D-Glyceraldehyde 3-phosphate. Reaction R08575.
3. Sedoheptulose 7-phosphate + D-Glyceraldehyde 3-phosphate <=> D-Ribose 5-phosphate + D-Xylulose 5-phosphate (R01641, EC 2.2.1.1). Catalysed by transketolase: tkt.
4. D-Xylulose 5-phosphate <=> D-Ribulose 5-phosphate. D-Ribulose 5-phosphate <=> D-Xylulose 5-phosphate (R01529, EC 5.1.3.1). Catalysed by ribulose-phosphate 3-epimerase: rpe (KV394_13835).
5. D-Ribulose 5-phosphate <=> D-Ribose 5-phosphate. D-Ribose 5-phosphate <=> D-Ribulose 5-phosphate (R01056, EC 5.3.1.6). Catalysed by ribose 5-phosphate isomerase B: KV394_13430.

Arginine biosynthesis, ornithine => arginine (module M00844, complete in this genome)
1. Carbamoyl phosphate + L-Ornithine => L-Citrulline. Carbamoyl phosphate + L-Ornithine <=> Orthophosphate + L-Citrulline (R01398, EC 2.1.3.3). Catalysed by ornithine carbamoyltransferase: argF (KV394_16185).
2. L-Citrulline + L-Aspartate => N-(L-Arginino)succinate. ATP + L-Citrulline + L-Aspartate <=> AMP + Diphosphate + N-(L-Arginino)succinate (R01954, EC 6.3.4.5). Catalysed by argininosuccinate synthase: argG (KV394_05700).
3. N-(L-Arginino)succinate => L-Arginine + Fumarate. N-(L-Arginino)succinate <=> Fumarate + L-Arginine (R01086, EC 4.3.2.1). Catalysed by argininosuccinate lyase: argH (KV394_16180).

Cysteine biosynthesis, serine => cysteine (module M00021, complete in this genome)
1. L-Serine => O-Acetyl-L-serine. L-Serine + Acetyl-CoA <=> O-Acetyl-L-serine + CoA (R00586, EC 2.3.1.30). Catalysed by serine O-acetyltransferase: cysE (KV394_12095).
2. O-Acetyl-L-serine + Hydrogen sulfide => L-Cysteine. O-Acetyl-L-serine + Hydrogen sulfide <=> L-Cysteine + Acetate (R00897, EC 2.5.1.47). Catalysed by cysteine synthase: cysK (KV394_12100).

Proline biosynthesis, glutamate => proline (module M00015, complete in this genome)
1. L-Glutamate => L-Glutamyl 5-phosphate. ATP + L-Glutamate <=> ADP + L-Glutamyl 5-phosphate (R00239, EC 2.7.2.11). Catalysed by glutamate 5-kinase: proB (KV394_15165).
2. L-Glutamyl 5-phosphate => L-Glutamate 5-semialdehyde. Reaction R03313.
3. L-Glutamate 5-semialdehyde => (S)-1-Pyrroline-5-carboxylate. L-Glutamate 5-semialdehyde <=> (S)-1-Pyrroline-5-carboxylate + H2O (R03314). Non-enzymatic.
4. (S)-1-Pyrroline-5-carboxylate => L-Proline. L-Proline + NADP+ <=> (S)-1-Pyrroline-5-carboxylate + NADPH + H+ (R01251, EC 1.5.1.2). Catalysed by pyrroline-5-carboxylate reductase: proC (KV394_08735).

Threonine biosynthesis, aspartate => homoserine => threonine (module M00018, partly present)
1. L-Aspartate => 4-Phospho-L-aspartate. Reaction R00480.
2. 4-Phospho-L-aspartate => L-Aspartate 4-semialdehyde. Reaction R02291 (KV394_00585), as in step 2 of module M00016.
3. L-Aspartate 4-semialdehyde => L-Homoserine. Reaction R01773 or R01775.
4. L-Homoserine => O-Phospho-L-homoserine. ATP + L-Homoserine <=> ADP + O-Phospho-L-homoserine (R01771, EC 2.7.1.39). Catalysed by homoserine kinase: thrB (KV394_12075).
5. O-Phospho-L-homoserine => L-Threonine. O-Phospho-L-homoserine + H2O <=> L-Threonine + Orthophosphate (R01466, EC 4.2.3.1). Catalysed by threonine synthase: thrC (KV394_08560).

Serine biosynthesis, glycerate-3P => serine (module M00020, partly present)
1. 3-Phospho-D-glycerate <=> 3-Phosphonooxypyruvate. Reaction R01513.
2. 3-Phosphonooxypyruvate <=> O-Phospho-L-serine. O-Phospho-L-serine + 2-Oxoglutarate <=> 3-Phosphonooxypyruvate + L-Glutamate (R04173, EC 2.6.1.52). Catalysed by phosphoserine aminotransferase: serC (KV394_00135).
3. O-Phospho-L-serine => L-Serine. O-Phospho-L-serine + H2O <=> L-Serine + Orthophosphate (R00582, EC 3.1.3.3). Catalysed by phosphoserine phosphatase: serB (KV394_14640).

Further reactions
L-Homocysteine => L-Methionine. 5-Methyltetrahydropteroyltri-L-glutamate + L-Homocysteine <=> Tetrahydropteroyltri-L-glutamate + L-Methionine (R04405, EC 2.1.1.14). Catalysed by 5-methyltetrahydropteroyltriglutamate--homocysteine methyltransferase: metE (KV394_16335).
L-Threonine => 2-Oxobutanoate. L-Threonine <=> 2-Oxobutanoate + Ammonia (R00996, EC 4.3.1.19). Catalysed by threonine dehydratase: ilvA (KV394_10775).
L-Methionine => S-Adenosyl-L-methionine. Orthophosphate + Diphosphate + S-Adenosyl-L-methionine <=> ATP + L-Methionine + H2O (R00177, EC 2.5.1.6). Catalysed by S-adenosylmethionine synthetase: metK (KV394_13855).
N-(5-Phospho-D-ribosyl)anthranilate <=> 1-(2-Carboxyphenylamino)-1-deoxy-D-ribulose 5-phosphate (R03509, EC 5.3.1.24). Catalysed by phosphoribosyl isomerase A: priA.
1-(2-Carboxyphenylamino)-1-deoxy-D-ribulose 5-phosphate => Indoleglycerol phosphate. 1-(2-Carboxyphenylamino)-1-deoxy-D-ribulose 5-phosphate <=> Indoleglycerol phosphate + CO2 + H2O (R03508, EC 4.1.1.48). Catalysed by indole-3-glycerol phosphate synthase: trpC (KV394_13800).
Indoleglycerol phosphate => L-Tryptophan. L-Serine + Indoleglycerol phosphate <=> L-Tryptophan + D-Glyceraldehyde 3-phosphate + H2O (R02722, EC 4.2.1.20). Catalysed by tryptophan synthase alpha chain: trpA (KV394_13790).
L-Arginine => L-Ornithine + Urea. L-Arginine + H2O <=> L-Ornithine + Urea (R00551, EC 3.5.3.1). Catalysed by arginase: KV394_13700.
(R)-2-Methylmalate => 2-Methylmaleate. (R)-2-Methylmalate <=> 2-Methylmaleate + H2O (R03896, EC 4.2.1.35). Catalysed by 3-isopropylmalate/(R)-2-methylmalate dehydratase large subunit: leuC (KV394_12950); 3-isopropylmalate/(R)-2-methylmalate dehydratase small subunit: leuD (KV394_12955).
2-Methylmaleate => D-erythro-3-Methylmalate. 2-Methylmaleate + H2O <=> D-erythro-3-Methylmalate (R03898, EC 4.2.1.35). Catalysed by 3-isopropylmalate/(R)-2-methylmalate dehydratase large subunit: leuC; 3-isopropylmalate/(R)-2-methylmalate dehydratase small subunit: leuD.
Prephenate => Phenylpyruvate. Prephenate <=> Phenylpyruvate + H2O + CO2 (R01373, EC 4.2.1.51). Catalysed by prephenate dehydratase: pheA (KV394_02400).
Citrate <=> Isocitrate (R01324, EC 4.2.1.3). Catalysed by aconitate hydratase A / 2-methylisocitrate dehydratase: KV394_14330.
L-Arogenate => L-Phenylalanine. L-Arogenate <=> L-Phenylalanine + H2O + CO2 (R00691, EC 4.2.1.51). Catalysed by prephenate dehydratase: pheA.
3-Methyl-2-oxobutanoic acid => alpha-Isopropylmalate. alpha-Isopropylmalate + CoA <=> Acetyl-CoA + 3-Methyl-2-oxobutanoic acid + H2O (R01213, EC 2.3.3.13). Catalysed by 2-isopropylmalate synthase: leuA (KV394_14885).
alpha-Isopropylmalate => (2R,3S)-3-Isopropylmalate. (2R,3S)-3-Isopropylmalate <=> alpha-Isopropylmalate (R10170, EC 4.2.1.33). Catalysed by 3-isopropylmalate/(R)-2-methylmalate dehydratase large subunit: leuC; 3-isopropylmalate/(R)-2-methylmalate dehydratase small subunit: leuD.
L-Glutamine => L-Glutamate. 2 L-Glutamate + NADP+ <=> L-Glutamine + 2-Oxoglutarate + NADPH + H+ (R00114, EC 1.4.1.13). Catalysed by glutamate synthase (NADPH) large chain: gltB (KV394_13780).
L-Serine => Pyruvate. L-Serine <=> Pyruvate + Ammonia (R00220, EC 4.3.1.19). Catalysed by threonine dehydratase: ilvA.
2-Oxoglutarate <=> L-Glutamate. L-Alanine + 2-Oxoglutarate <=> Pyruvate + L-Glutamate (R00258, EC 2.6.1.2). Catalysed by alanine-synthesizing transaminase: KV394_01845, KV394_11660.
(S)-1-Pyrroline-5-carboxylate => L-Proline. L-Proline + NAD+ <=> (S)-1-Pyrroline-5-carboxylate + NADH + H+ (R01248, EC 1.5.1.2). Catalysed by pyrroline-5-carboxylate reductase: proC.
O-Phospho-L-serine => L-Cysteine. O-Phospho-L-serine + Hydrogen sulfide <=> L-Cysteine + Orthophosphate (R07274, EC 2.5.1.47). Catalysed by cysteine synthase: cysK.
L-Histidinol => L-Histidine. L-Histidinol + 2 NAD+ + H2O <=> L-Histidine + 2 NADH + 2 H+ (R01158, EC 1.1.1.23). Catalysed by histidinol dehydrogenase: hisD.

Modules complete in this genome
Valine/isoleucine biosynthesis, pyruvate => valine / 2-oxobutanoate => isoleucine (M00019)
Cysteine biosynthesis, serine => cysteine (M00021)
Shikimate pathway, phosphoenolpyruvate + erythrose-4P => chorismate (M00022)
Histidine biosynthesis, PRPP => histidine (M00026)
Ornithine biosynthesis, glutamate => ornithine (M00028)
Citrate cycle, first carbon oxidation, oxaloacetate => 2-oxoglutarate (M00010)
Glycolysis, core module involving three-carbon compounds (M00002)
Pentose phosphate pathway, non-oxidative phase, fructose-6P => ribose-5P (M00007)
Proline biosynthesis, glutamate => proline (M00015)
Lysine biosynthesis, succinyl-DAP pathway, aspartate => lysine (M00016)
Isoleucine biosynthesis, threonine => 2-oxobutanoate => isoleucine (M00570)
Leucine biosynthesis, 2-oxoisovalerate => 2-oxoisocaproate (M00432)
Arginine biosynthesis, ornithine => arginine (M00844)
